Path2Models BMID000000140677: Aminobenzoate degradation
Organism: Nostoc azollae (strain 0708)
1 reaction and 1 gene.
The model assigns no subsystems; reactions are grouped by the KEGG pathway of their KEGG reaction, so a group may be only a fragment of its pathway. Arrows are two-way because the pipeline did not curate directions.

1. Acylamide aminohydrolase (MNXR9831_i), EC 3.5.1.13, 3.5.1.4, 3.5.5.1
   H2O + benzamide <=> NH4(+) + benzoate  (intracellular)
   Genes: Aazo_0334
   KEGG R05590